Cardiolipin Biosynthesis CL(18:1(9Z)/16:1(9Z)/22:5(4Z,7Z,10Z,13Z,16Z)/16:1(9Z)) (SMP0028939, PW029816)

Organism: Homo sapiens
Category: Metabolic

Description:
Cardiolipin (CL) is an important component of the inner mitochondrial membrane where it constitutes about 20% of the total lipid composition. It is essential for the optimal function of numerous enzymes that are involved in mitochondrial energy metabolism. (Wikipedia) Cardiolipin biosynthesis occurs mainly in the mitochondria, but there also exists an alternative synthesis route for CDP-diacylglycerol that takes place in the endoplasmic reticulum. This second route may supplement this pathway. All membrane-localized enzymes are coloured dark green in the image. First, dihydroxyacetone phosphate (or glycerone phosphate) from glycolysis is used by the cytosolic enzyme glycerol-3-phosphate dehydrogenase [NAD(+)] to synthesize sn-glycerol 3-phosphate. Second, the mitochondrial outer membrane enzyme glycerol-3-phosphate acyltransferase esterifies an acyl-group to the sn-1 position of sn-glycerol 3-phosphate to form 1-acyl-sn-glycerol 3-phosphate (lysophosphatidic acid or LPA). Third, the enzyme 1-acyl-sn-glycerol-3-phosphate acyltransferase converts LPA into phosphatidic acid (PA or 1,2-diacyl-sn-glycerol 3-phosphate) by esterifying an acyl-group to the sn-2 position of the glycerol backbone. PA is then transferred to the inner mitochondrial membrane to continue cardiolipin synthesis. Fourth, magnesium-dependent phosphatidate cytidylyltransferase catalyzes the conversion of PA into CDP-diacylglycerol. Fifth, CDP-diacylglycerol--glycerol-3-phosphate 3-phosphatidyltransferase synthesizes phosphatidylglycerophosphate (PGP). Sixth, phosphatidylglycerophosphatase and protein-tyrosine phosphatase dephosphorylates PGP to form phosphatidylglycerol (PG). Last, cardiolipin synthase catalyzes the synthesis of cardiolipin by transferring a phosphatidyl group from a second CDP-diacylglycerol to PG. It requires a divalent metal cation cofactor.

Steps:
1. NADH + Dihydroxyacetone phosphate + Hydrogen Ion => NAD + Glycerol 3-phosphate; enzyme: Glycerol-3-phosphate dehydrogenase [NAD(+)], cytoplasmic (GPD1)
2. Oleoyl-CoA + Glycerol 3-phosphate => Coenzyme A + LPA(18:1(9Z)/0:0); enzyme: Glycerol-3-phosphate acyltransferase 1, mitochondrial (GPAM)
3. LPA(18:1(9Z)/0:0) + Palmitoleyl-CoA => Coenzyme A + PA(18:1(9Z)/16:1(9Z)); enzyme: 1-acyl-sn-glycerol-3-phosphate acyltransferase epsilon (AGPAT5)
4. PA(18:1(9Z)/16:1(9Z)) + Cytidine triphosphate => CDP-DG(18:1(9Z)/16:1(9Z)) + Pyrophosphate; enzyme: Phosphatidate cytidylyltransferase 2 (CDS2); EC 2.7.7.41
5. CDP-DG(18:1(9Z)/16:1(9Z)) + Glycerol 3-phosphate => Cytidine monophosphate + PGP(18:1(9Z)/16:1(9Z)); enzyme: CDP-diacylglycerol--glycerol-3-phosphate 3-phosphatidyltransferase, mitochondrial (PGS1); EC 2.7.8.5
6. PGP(18:1(9Z)/16:1(9Z)) + Water => PG(18:1(9Z)/16:1(9Z)) + Phosphate; enzyme: Phosphatidylglycerophosphatase and protein-tyrosine phosphatase 1 (PTPMT1)
7. CDP-DG(22:5(4Z,7Z,10Z,13Z,16Z)/16:1(9Z)) + PG(18:1(9Z)/16:1(9Z)) => Cytidine monophosphate + CL(18:1(9Z)/16:1(9Z)/22:5(4Z,7Z,10Z,13Z,16Z)/16:1(9Z)); enzyme: Cardiolipin synthase (CRLS1)

Linked pathways:
Glycolysis via Dihydroxyacetone phosphate

Proteins:
Phosphatidate cytidylyltransferase 2 (CDS2, O95674); Cardiolipin synthase (CRLS1, Q9UJA2); CDP-diacylglycerol--glycerol-3-phosphate 3-phosphatidyltransferase, mitochondrial (PGS1, Q32NB8); Glycerol-3-phosphate acyltransferase 1, mitochondrial (GPAM, Q9HCL2); Glycerol-3-phosphate dehydrogenase [NAD(+)], cytoplasmic (GPD1, P21695); Phosphatidylglycerophosphatase and protein-tyrosine phosphatase 1 (PTPMT1, Q8WUK0); 1-acyl-sn-glycerol-3-phosphate acyltransferase epsilon (AGPAT5, Q9NUQ2)

Metabolites:
CDP-DG(18:1(9Z)/16:1(9Z)); CDP-DG(22:5(4Z,7Z,10Z,13Z,16Z)/16:1(9Z)); CL(18:1(9Z)/16:1(9Z)/22:5(4Z,7Z,10Z,13Z,16Z)/16:1(9Z)); Coenzyme A; Cytidine monophosphate; Cytidine triphosphate; Dihydroxyacetone phosphate; Glycerol 3-phosphate; Hydrogen Ion; LPA(18:1(9Z)/0:0); NAD; NADH; Oleoyl-CoA; PA(18:1(9Z)/16:1(9Z)); PG(18:1(9Z)/16:1(9Z)); PGP(18:1(9Z)/16:1(9Z)); Palmitoleyl-CoA; Phosphate; Pyrophosphate; Water

References:
PMID 16678169, PMID 21173190, PMID 22409430, PMID 18238778, PMID 16460752, PMID 24549054, PMID 7772607, PMID 14702039, PMID 17974005